One subsystem of 1896981.0 (lanl/friendlyNets), a genome-scale metabolic model of Clostridium sp. 28_17: 3 reactions.
The model file names no subsystems; reactions are grouped by the subsystem or pathway that their identifiers have in BiGG, VMH, KEGG or MetaCyc, so a group may be only a fragment of its pathway.

- DIHYDROLIPOYL-GCVH + NAD => PROTEIN-LIPOYLLYSINE + NADH + H+ in the cytosol. RXN-8629 (EC 1.8.1.4), no gene assigned.
- Glycine + H+ + PROTEIN-LIPOYLLYSINE => CO2 + AMINOMETHYLDIHYDROLIPOYL-GCVH in the cytosol. glycine:H-protein-lipoyllysine oxidoreductase (decarboxylating, acceptor-amino-methylating) (EC 1.4.4.2), no gene assigned.
- AMINOMETHYLDIHYDROLIPOYL-GCVH + Tetrahydrofolate => NH3 + 5-10-Methylenetetrahydrofolate + DIHYDROLIPOYL-GCVH in the cytosol. [protein]-8-S-aminomethyldihydrolipoyllysine:tetrahydrofolate aminomethyltransferase (ammonia-forming) (EC 2.1.2.10), no gene assigned.

Subsystem: glycine biosynthesis II